Pathway: One carbon pool by folate - Lactococcus lactis subsp. cremoris NZ9000
KEGG pathway lln00670
Organism: Lactococcus lactis subsp. cremoris NZ9000 (Prokaryotes > Bacteria > Bacilli > Lactococcus)
Projected from a reference pathway through KEGG orthologs, so not all of it need apply to this organism.
Class: Metabolism > Metabolism of cofactors and vitamins

C1-unit interconversion, prokaryotes (module M00140, complete in this genome):
1) Tetrahydrofolate <=> 5,10-Methylenetetrahydrofolate. 5,10-Methylenetetrahydrofolate + Glycine + H2O <=> Tetrahydrofolate + L-Serine (R00945, EC 2.1.2.1). Catalysed by glycine hydroxymethyltransferase: glyA (LLNZ_02890).
2) 5,10-Methylenetetrahydrofolate <=> 5,10-Methenyltetrahydrofolate. 5,10-Methylenetetrahydrofolate + NADP+ <=> 5,10-Methenyltetrahydrofolate + NADPH (R01220, EC 1.5.1.5). Catalysed by methylenetetrahydrofolate dehydrogenase (NADP+) / methenyltetrahydrofolate cyclohydrolase: LLNZ_08735.
3) 5,10-Methenyltetrahydrofolate <=> 10-Formyltetrahydrofolate. 5,10-Methenyltetrahydrofolate + H2O <=> 10-Formyltetrahydrofolate + H+ (R01655, EC 3.5.4.9). Catalysed by methylenetetrahydrofolate dehydrogenase (NADP+) / methenyltetrahydrofolate cyclohydrolase: LLNZ_08735.
4) 10-Formyltetrahydrofolate <=> Tetrahydrofolate. Tetrahydrofolate + Formate + ATP <=> ADP + Orthophosphate + 10-Formyltetrahydrofolate (R00943, EC 6.3.4.3). Catalysed by formate--tetrahydrofolate ligase: LLNZ_08205.

Further reactions:
- 5,10-Methylenetetrahydrofolate <=> Dihydrofolate. dUMP + 5,10-Methylenetetrahydrofolate <=> Dihydrofolate + dTMP (R02101, EC 2.1.1.45). Catalysed by thymidylate synthase: thyA (LLNZ_04950).
- Dihydrofolate <=> Tetrahydrofolate. Tetrahydrofolate + NAD+ <=> Dihydrofolate + NADH + H+ (R00936, EC 1.5.1.3). Catalysed by dihydrofolate reductase: LLNZ_06940.
- Dihydrofolate <=> Tetrahydrofolate. Tetrahydrofolate + NADP+ <=> Dihydrofolate + NADPH + H+ (R00939, EC 1.5.1.3). Catalysed by dihydrofolate reductase: LLNZ_06940.
- 5,10-Methylenetetrahydrofolate => 5-Methyltetrahydrofolate. 5-Methyltetrahydrofolate + NAD+ <=> 5,10-Methylenetetrahydrofolate + NADH + H+ (R07168, EC 1.5.1.54). Catalysed by methylenetetrahydrofolate reductase (NADH): LLNZ_06315.
- Folinic acid => 5,10-Methenyltetrahydrofolate. ATP + Folinic acid + H+ <=> ADP + Orthophosphate + 5,10-Methenyltetrahydrofolate (R02301, EC 6.3.3.2). Catalysed by 5-formyltetrahydrofolate cyclo-ligase: LLNZ_00945.
- 5,10-Methenyltetrahydrofolate => Tetrahydrofolate. 5'-Phosphoribosylglycinamide + 5,10-Methenyltetrahydrofolate + H2O <=> 5'-Phosphoribosyl-N-formylglycinamide + Tetrahydrofolate (R04326, EC 2.1.2.2). Catalysed by phosphoribosylglycinamide formyltransferase 1: purN (LLNZ_05085).
- 10-Formyltetrahydrofolate => Tetrahydrofolate. L-Methionyl-tRNA + 10-Formyltetrahydrofolate <=> Tetrahydrofolate + N-Formylmethionyl-tRNA (R03940, EC 2.1.2.9). Catalysed by methionyl-tRNA formyltransferase: fmt (LLNZ_11075).
- 10-Formyltetrahydrofolate <=> Tetrahydrofolate. 10-Formyltetrahydrofolate + 5'-Phosphoribosylglycinamide <=> Tetrahydrofolate + 5'-Phosphoribosyl-N-formylglycinamide (R04325, EC 2.1.2.2). Catalysed by phosphoribosylglycinamide formyltransferase 1: purN.
- 10-Formyltetrahydrofolate <=> Tetrahydrofolate. 10-Formyltetrahydrofolate + 1-(5'-Phosphoribosyl)-5-amino-4-imidazolecarboxamide <=> Tetrahydrofolate + 1-(5'-Phosphoribosyl)-5-formamido-4-imidazolecarboxamide (R04560, EC 2.1.2.3). Catalysed by phosphoribosylaminoimidazolecarboxamide formyltransferase / IMP cyclohydrolase: purH (LLNZ_05120).
- Folate => Tetrahydrofolate. Tetrahydrofolate + 2 NAD+ <=> Folate + 2 NADH + 2 H+ (R00937, EC 1.5.1.3). Catalysed by dihydrofolate reductase: LLNZ_06940.
- Folate => Tetrahydrofolate. Tetrahydrofolate + 2 NADP+ <=> Folate + 2 NADPH + 2 H+ (R00940, EC 1.5.1.3). Catalysed by dihydrofolate reductase: LLNZ_06940.
- Folate <=> Dihydrofolate. Dihydrofolate + NAD+ <=> Folate + NADH + H+ (R02235, EC 1.5.1.3). Catalysed by dihydrofolate reductase: LLNZ_06940.
- Folate <=> Dihydrofolate. Dihydrofolate + NADP+ <=> Folate + NADPH + H+ (R02236, EC 1.5.1.3). Catalysed by dihydrofolate reductase: LLNZ_06940.

Modules complete in this genome:
- Tetrahydrofolate biosynthesis, GTP => THF (M00126)
- C1-unit interconversion, prokaryotes (M00140)
